Phosphonate and phosphinate metabolism in [Bacteroides] sp. CAG:144 (metagenomic species pangenome msp_0412)
Subsystem of Gut microbiome atlas model msp_0412, a genome-scale metabolic model of [Bacteroides] sp. CAG:144 (metagenomic species pangenome msp_0412). It holds 3 reactions.
The model file names no subsystems; reactions are grouped by the subsystem or pathway that their identifiers have in BiGG, VMH, KEGG or MetaCyc, so a group may be only a fragment of its pathway.

reaction | equation | compartment | EC | gene rule | PMID
(2-Aminoethyl)phosphonate:pyruvate aminotransferase | Pyruvate + Ciliatine ⇌ L-Alanine + Phosphonoacetaldehyde | cytosol | 2.6.1.37 | - | -
2-Phosphonoacetaldehyde phosphonohydrolase | H2O + Phosphonoacetaldehyde → Phosphate + Acetaldehyde | cytosol | 3.11.1.1 | - | -
acetyl-CoA:demethylphosphinothricin N-acetyltransferase | Acetyl-CoA + Demethylphosphinothricin ⇌ CoA + N-Adpt | cytosol | 2.3.1.-, 2.3.1.183 | - | -